SRR9220567.asm1 (Gibbons-Lab/2021_microbiome_course_data): Glycerolipid metabolism
Organism: an organism or community that the file does not name
3 reactions and 11 genes.
The model file names no subsystems; reactions are grouped by the subsystem or pathway that their identifiers have in BiGG, VMH, KEGG or MetaCyc, so a group may be only a fragment of its pathway.

1. Alcohol dehydrogenase  glycerol  NADP (ALCD19y), EC 1.1.1.2, 1.1.1.21, 1.1.1.372, 1.1.1.72
   D-Glyceraldehyde + H+ + NADPH <-> Glycerol + NADP+  (cytosol)
   Genes: k141_148_73 or k141_23_25 or k141_283_100 or k141_468_5 or k141_486_133 or k141_83_45

2. Dihydroxyacetone kinase (DHAK), EC 2.7.1.29
   ATP + Dihydroxyacetone -> ADP + Dihydroxyacetone phosphate + H+  (cytosol)
   Genes: k141_243_3 or k141_524_17

3. D-Glyceraldehyde dehydrogenase (GLYALDDr), EC 1.2.1.3
   D-Glyceraldehyde + H2O + NAD+ -> (R)-Glycerate + 2 H+ + NADH  (cytosol)
   Genes: k141_338_1 or k141_429_13 or k141_468_6

Genes: k141_148_73, k141_23_25, k141_283_100, k141_468_5, k141_486_133, k141_83_45, k141_243_3, k141_524_17, k141_338_1, k141_429_13, k141_468_6